One carbon pool by folate in Lacticaseibacillus rhamnosus R0011
Subsystem of Lactobacillus rhamnosus R0011 (Tjmoutinho/Lactobacillus), a genome-scale metabolic model of Lacticaseibacillus rhamnosus R0011. It holds 11 reactions and 7 genes.
The model file names no subsystems; reactions are grouped by the subsystem or pathway that their identifiers have in BiGG, VMH, KEGG or MetaCyc, so a group may be only a fragment of its pathway.

reaction | equation | compartment | EC | gene rule | PMID
5-methyltetrahydrofolate:NADP+ oxidoreductase | NADP + 5-Methyltetrahydrofolate <-> NADPH + H+ + 5-10-Methylenetetrahydrofolate | cytosol | 1.5.1.20 | 880592_._5_._peg_._1926 | -
5,10-methylenetetrahydrofolate:NADP+ oxidoreductase | NADP + 5-10-Methylenetetrahydrofolate <-> NADPH + 5-10-Methenyltetrahydrofolate | cytosol | 1.5.1.5 | 880592_._5_._peg_._775 and 880592_._5_._peg_._775 | -
5,10-Methenyltetrahydrofolate 5-hydrolase(decyclizing) | H2O + 5-10-Methenyltetrahydrofolate <-> H+ + 10-Formyltetrahydrofolate | cytosol | 3.5.4.9 | 880592_._5_._peg_._586 or (880592_._5_._peg_._775 and 880592_._5_._peg_._775) | -
Formate:tetrahydrofolate ligase (ADP-forming) | ATP + Formate + Tetrahydrofolate <-> ADP + Phosphate + 10-Formyltetrahydrofolate | cytosol | 6.3.4.3 | 880592_._5_._peg_._586 | -
rxn03005 | 2 H+ + Tetrahydrofolate + N-Formyl-GAR <-> H2O + 5-10-Methenyltetrahydrofolate + GAR | cytosol | 2.1.2.2 | 880592_._5_._peg_._894 | -
S-Aminomethyldihydrolipoylprotein:(6S)-tetrahydrofolate aminomethyltransferase (ammonia-forming) | H2O + 5-10-Methenyltetrahydrofolate <-> H+ + 5-Formyltetrahydrofolate | cytosol | 2.1.2.10 | 880592_._5_._peg_._894 | -
5-Formyltetrahydrofolate:L-glutamate N-formiminotransferase | L-Glutamate + 5-Formyltetrahydrofolate <-> H+ + Tetrahydrofolate + N-Formyl-L-glutamate | cytosol | 2.1.2.5 | 880592_._5_._peg_._762 | -
5,6,7,8-Tetrahydrofolate:NADP+ oxidoreductase | NADP + Tetrahydrofolate <-> NADPH + H+ + Dihydrofolate | cytosol | 1.5.1.3 | 880592_._5_._peg_._516 | -
Dihydrofolate:NADP+ oxidoreductase | NADP + Dihydrofolate <-> NADPH + H+ + Folate | cytosol | 1.5.1.3 | 880592_._5_._peg_._516 | -
5-Formyltetrahydrofolate cyclo-ligase (ADP-forming) | ATP + 5-Formyltetrahydrofolate -> ADP + Phosphate + 5-10-Methenyltetrahydrofolate | cytosol | 6.3.3.2 | 880592_._5_._peg_._2044 | -
5-methyltetrahydrofolate:NAD+ oxidoreductase | NAD + 5-Methyltetrahydrofolate <-> NADH + H+ + 5-10-Methylenetetrahydrofolate | cytosol | 1.5.1.20 | 880592_._5_._peg_._1926 | -

Genes: 880592_._5_._peg_._1926, 880592_._5_._peg_._775, 880592_._5_._peg_._762, 880592_._5_._peg_._586, 880592_._5_._peg_._2044, 880592_._5_._peg_._894, 880592_._5_._peg_._516